One subsystem of 2015_07_20_model (marichards/methanococcus), a genome-scale metabolic model of an organism or community that the file does not name: 13 reactions and 1 gene.

1. 5-methyl-hexanoyl-ACP:malonyl-[acyl-carrier-protein] C-acyltransferase (decarboxylating), EC 2.3.1.0
   H + 5-methyl-hexanoyl-ACP + Malonyl-acyl-carrierprotein- => CO2 + ACP + 7-methyl-3-oxo-octanoyl-ACP  (cytosol)
   Genes: mmp1211

2. 4-methyl-3-oxo-hexanoyl-ACP:malonyl-[acyl-carrier-protein] C-acyltransferase (decarboxylating), EC 2.3.1.0
   H + Malonyl-acyl-carrierprotein- + 2-methylbutyryl-ACP => CO2 + ACP + 4-methyl-3-oxo-hexanoyl-ACP  (cytosol)
   Genes: mmp1211

3. 9-methyl-decanoyl-ACP:malonyl-[acyl-carrier-protein] C-acyltransferase (decarboxylating), EC 2.3.1.0
   H + Malonyl-acyl-carrierprotein- + 9-methyl-decanoyl-ACP => CO2 + ACP + 11-methyl-3-oxo-dodecanoyl-ACP  (cytosol)
   Genes: mmp1211

4. 12-methyl-tetra-decanoyl-ACP:malonyl-[acyl-carrier-protein] C-acyltransferase (decarboxylating), EC 2.3.1.0
   H + Malonyl-acyl-carrierprotein- + 12-methyl-tetra-decanoyl-ACP => CO2 + ACP + 14-methyl-3-oxo-hexa-decanoyl-ACP  (cytosol)
   Genes: mmp1211

5. 8-methyl-decanoyl-ACP:malonyl-[acyl-carrier-protein] C-acyltransferase (decarboxylating), EC 2.3.1.0
   H + Malonyl-acyl-carrierprotein- + 8-methyl-decanoyl-ACP => CO2 + ACP + 10-methyl-3-oxo-dodecanoyl-ACP  (cytosol)
   Genes: mmp1211

6. 3-methylbutanoyl-ACP:malonyl-[acyl-carrier-protein] C-acyltransferase (decarboxylating), EC 2.3.1.0
   H + Malonyl-acyl-carrierprotein- + isovaleryl-ACP => CO2 + ACP + 5-methyl-3-oxo-hexanoyl-ACP  (cytosol)
   Genes: mmp1211

7. 11-methyl-dodecanoyl-ACP:malonyl-[acyl-carrier-protein] C-acyltransferase (decarboxylating), EC 2.3.1.0
   H + Malonyl-acyl-carrierprotein- + 11-methyl-dodecanoyl-ACP => CO2 + ACP + 13-methyl-3-oxo-tetra-decanoyl-ACP  (cytosol)
   Genes: mmp1211

8. 13-methyl-tetra-decanoyl-ACP:malonyl-[acyl-carrier-protein] C-acyltransferase (decarboxylating), EC 2.3.1.0
   H + Malonyl-acyl-carrierprotein- + 13-methyl-tetra-decanoyl-ACP => CO2 + ACP + 15-methyl-3-oxo-hexa-decanoyl-ACP  (cytosol)
   Genes: mmp1211

9. 7-methyl-octanoyl-ACP:malonyl-[acyl-carrier-protein] C-acyltransferase (decarboxylating), EC 2.3.1.0
   H + Malonyl-acyl-carrierprotein- + 7-methyl-octanoyl-ACP => CO2 + ACP + 9-methyl-3-oxo-decanoyl-ACP  (cytosol)
   Genes: mmp1211

10. 6-methyl-octanoyl-ACP:malonyl-[acyl-carrier-protein] C-acyltransferase (decarboxylating), EC 2.3.1.0
   H + Malonyl-acyl-carrierprotein- + 6-methyl-octanoyl-ACP => CO2 + ACP + 8-methyl-3-oxo-decanoyl-ACP  (cytosol)
   Genes: mmp1211

11. CoA:apo-[acyl-carrier-protein] pantetheinephosphotransferase, EC 2.7.8.7
   CoA + apo-ACP => ACP + Adenosine_3-5-bisphosphate  (cytosol)

12. 10-methyl-dodecanoyl-ACP:malonyl-[acyl-carrier-protein] C-acyltransferase (decarboxylating), EC 2.3.1.0
   H + Malonyl-acyl-carrierprotein- + 10-methyl-dodecanoyl-ACP => CO2 + ACP + 12-methyl-3-oxo-tetra-decanoyl-ACP  (cytosol)
   Genes: mmp1211

13. 4-methyl-hexanoyl-ACP:malonyl-[acyl-carrier-protein] C-acyltransferase (decarboxylating), EC 2.3.1.0
   H + Malonyl-acyl-carrierprotein- + 4-methyl-hexanoyl-ACP => CO2 + ACP + 6-methyl-3-oxo-octanoyl-ACP  (cytosol)
   Genes: mmp1211

Subsystem: Fatty Acid Biosynthesis